pyrimidine deoxyribonucleotides de novo biosynthesis I in an organism or community that the file does not name
Subsystem of MGYG000313469.gff (ParkinsonLab/ChickenGIT_modeling), a genome-scale metabolic model of an organism or community that the file does not name. It holds 5 reactions and 9 genes.

reaction | equation | compartment | EC | gene rule | PMID
rxn00062_c0: ATP phosphohydrolase (protein-secreting) | H2O + ATP => ADP + Phosphate + H+ | cytosol | 7.1.2.2, 3.6.3.14 | (MGYG000313469_64_4379_3015 and (MGYG000313469_64_6754_5336 or MGYG000313469_7_24129_22396)) or MGYG000313469_11_12878_12135 or MGYG000313469_73_9722_11167 or MGYG000313469_83_4839_6290 or MGYG000313469_86_4358_5500 | -
rxn01517_c0: ATP:dUMP phosphotransferase | ATP + H+ + dUMP <=> ADP + dUDP | cytosol | 2.7.4.12, 2.7.4.13, 2.7.4.9 | MGYG000313469_15_27364_26762 | -
rxn01520_c0: 5,10-Methylenetetrahydrofolate:dUMP C-methyltransferase | 5-10-Methylenetetrahydrofolate + dUMP => Dihydrofolate + dTMP | cytosol | 2.1.1.45 | MGYG000313469_60_9899_9078 | -
rxn01513_c0: ATP:dTMP phosphotransferase | ATP + H+ + dTMP <=> ADP + dTDP | cytosol | 2.7.4.12, 2.7.4.13, 2.7.4.9 | MGYG000313469_15_27364_26762 | -
rxn11007_c0: TMDSf | 5-10-Methylenetetrahydrofolate + dUMP + FMNH2 <=> H+ + Tetrahydrofolate + dTMP + FMN | cytosol | 2.1.1.45 | MGYG000313469_60_9899_9078 | -